Pathway: Biosynthesis of cofactors - Alkalibacter rhizosphaerae
KEGG pathway alka01240
Organism: Alkalibacter rhizosphaerae (Prokaryotes > Bacteria > Clostridia > Alkalibacter)
Derived from the reference map by orthology, which does not show that the pathway is active here.
Class: Pathway map

Pyrimidine ribonucleotide biosynthesis, UMP => UDP/UTP,CDP/CTP (module M00052, complete in this genome):
(1) UMP <=> UDP. ATP + UMP <=> ADP + UDP (R00158, EC 2.7.4.22). Catalysed by uridylate kinase: J0B03_01030.
(2) UDP <=> UTP. ATP + UDP <=> ADP + UTP (R00156, EC 2.7.4.6). Catalysed by nucleoside-diphosphate kinase: ndk (J0B03_01960).
(3) UTP => CTP. ATP + UTP + Ammonia <=> ADP + Orthophosphate + CTP (R00571, EC 6.3.4.2). Catalysed by CTP synthase: J0B03_07815. Alternatively: ATP + UTP + L-Glutamine + H2O <=> ADP + Orthophosphate + CTP + L-Glutamate (R00573, EC 6.3.4.2). Catalysed by CTP synthase: J0B03_07815.
(4) CTP <=> CDP. ATP + CDP <=> ADP + CTP (R00570, EC 2.7.4.6). Catalysed by nucleoside-diphosphate kinase: ndk.

Adenine ribonucleotide biosynthesis, IMP => ADP,ATP (module M00049, complete in this genome):
(1) IMP => N6-(1,2-Dicarboxyethyl)-AMP. GTP + IMP + L-Aspartate <=> GDP + Orthophosphate + N6-(1,2-Dicarboxyethyl)-AMP (R01135, EC 6.3.4.4). Catalysed by adenylosuccinate synthase: J0B03_06880.
(2) N6-(1,2-Dicarboxyethyl)-AMP => AMP. N6-(1,2-Dicarboxyethyl)-AMP <=> Fumarate + AMP (R01083, EC 4.3.2.2). Catalysed by adenylosuccinate lyase: J0B03_00545.
(3) AMP => ADP. ATP + AMP <=> 2 ADP (R00127, EC 2.7.4.3). Catalysed by adenylate kinase: J0B03_06380.
(4) ADP => ATP. ATP + NDP <=> ADP + Nucleoside triphosphate (R00331, EC 2.7.4.6). Catalysed by nucleoside-diphosphate kinase: ndk.

C1-unit interconversion, prokaryotes (module M00140, complete in this genome):
(1) Tetrahydrofolate => 5,10-Methylenetetrahydrofolate. 5,10-Methylenetetrahydrofolate + Glycine + H2O <=> Tetrahydrofolate + L-Serine (R00945, EC 2.1.2.1). Catalysed by glycine hydroxymethyltransferase: J0B03_00910.
(2) 5,10-Methylenetetrahydrofolate <=> 5,10-Methenyltetrahydrofolate. 5,10-Methylenetetrahydrofolate + NADP+ <=> 5,10-Methenyltetrahydrofolate + NADPH (R01220, EC 1.5.1.5). Catalysed by methylenetetrahydrofolate dehydrogenase (NADP+) / methenyltetrahydrofolate cyclohydrolase: J0B03_11325.
(3) 5,10-Methenyltetrahydrofolate <=> 10-Formyltetrahydrofolate. 5,10-Methenyltetrahydrofolate + H2O <=> 10-Formyltetrahydrofolate + H+ (R01655, EC 3.5.4.9). Catalysed by methylenetetrahydrofolate dehydrogenase (NADP+) / methenyltetrahydrofolate cyclohydrolase: J0B03_11325; methenyltetrahydrofolate cyclohydrolase: J0B03_11320.
(4) 10-Formyltetrahydrofolate => Tetrahydrofolate. Tetrahydrofolate + Formate + ATP <=> ADP + Orthophosphate + 10-Formyltetrahydrofolate (R00943, EC 6.3.4.3). Catalysed by formate--tetrahydrofolate ligase: J0B03_11315.

Lipoic acid biosynthesis, plants and bacteria, octanoyl-ACP => dihydrolipoyl-E2/H (module M00881, complete in this genome):
(1) Octanoyl-[acp] => [Lipoyl-carrier protein E2]-N6-octanoyl-L-lysine. Octanoyl-[acp] + Lipoyl-carrier protein E2 <=> [Lipoyl-carrier protein E2]-N6-octanoyl-L-lysine + Acyl-carrier protein (R12427, EC 2.3.1.181). Catalysed by lipoyl(octanoyl) transferase: lipB (J0B03_12130).
(2) [Lipoyl-carrier protein E2]-N6-octanoyl-L-lysine => Enzyme N6-(dihydrolipoyl)lysine. [Lipoyl-carrier protein E2]-N6-octanoyl-L-lysine + [Fe-S] cluster scaffold protein carrying a [4Fe-4S]2+ cluster + 2 S-Adenosyl-L-methionine + 2 Reduced [2Fe-2S] ferredoxin + 8 H+ <=> Enzyme N6-(dihydrolipoyl)lysine + [Fe-S] cluster scaffold protein + 2 Hydrogen sulfide + 4 Fe2+ + 2 L-Methionine + 2 5'-Deoxyadenosine + 2 Oxidized [2Fe-2S] ferredoxin (R12423, EC 2.8.1.8). Catalysed by lipoyl synthase: lipA (J0B03_12135).
(3) From the substrate of step 1: Octanoyl-[acp] => [Glycine cleavage system H]-N6-octanoyl-L-lysine. Octanoyl-[acp] + Glycine cleavage system H <=> [Glycine cleavage system H]-N6-octanoyl-L-lysine + Acyl-carrier protein (R12428, EC 2.3.1.181). Catalysed by lipoyl(octanoyl) transferase: lipB.
(4) [Glycine cleavage system H]-N6-octanoyl-L-lysine => Dihydrolipoylprotein. [Glycine cleavage system H]-N6-octanoyl-L-lysine + [Fe-S] cluster scaffold protein carrying a [4Fe-4S]2+ cluster + 2 S-Adenosyl-L-methionine + 2 Reduced [2Fe-2S] ferredoxin + 8 H+ <=> Dihydrolipoylprotein + [Fe-S] cluster scaffold protein + 2 Hydrogen sulfide + 4 Fe2+ + 2 L-Methionine + 2 5'-Deoxyadenosine + 2 Oxidized [2Fe-2S] ferredoxin (R12424, EC 2.8.1.8). Catalysed by lipoyl synthase: lipA.

Cobalamin biosynthesis, anaerobic, uroporphyrinogen III => sirohydrochlorin => cobyrinate a,c-diamide (module M00924, partly present):
(1) Uroporphyrinogen III => Precorrin 2. 2 S-Adenosyl-L-methionine + Uroporphyrinogen III <=> 2 S-Adenosyl-L-homocysteine + Precorrin 2 (R03194, EC 2.1.1.107). Catalysed by uroporphyrinogen III methyltransferase / synthase: cobA (J0B03_01720).
(2) Precorrin 2 => Sirohydrochlorin. Precorrin 2 + NAD+ <=> Sirohydrochlorin + NADH + H+ (R03947, EC 1.3.1.76). Catalysed by precorrin-2 dehydrogenase: J0B03_01730.
(3) Sirohydrochlorin => Cobalt-sirohydrochlorin. Sirohydrochlorin + Cobalt ion <=> Cobalt-sirohydrochlorin + 2 H+ (R05807, EC 4.99.1.3). Catalysed by sirohydrochlorin cobaltochelatase: J0B03_01700.
(4) Cobalt-sirohydrochlorin => Cobalt-factor III. Cobalt-sirohydrochlorin + S-Adenosyl-L-methionine <=> Cobalt-factor III + S-Adenosyl-L-homocysteine (R05808, EC 2.1.1.151). Catalysed by precorrin-2/cobalt-factor-2 C20-methyltransferase: cobI (J0B03_01705).
(5) Cobalt-factor III => Cobalt-precorrin 4. S-Adenosyl-L-methionine + Cobalt-factor III + Reduced acceptor <=> S-Adenosyl-L-homocysteine + Cobalt-precorrin 4 + Acceptor (R11580, EC 2.1.1.272). Catalysed by precorrin-3B C17-methyltransferase / cobalt-factor III methyltransferase: cobJ (J0B03_01670).
(6) Cobalt-precorrin 4 => Cobalt-precorrin 5A. Cobalt-precorrin 4 + S-Adenosyl-L-methionine <=> Cobalt-precorrin 5A + S-Adenosyl-L-homocysteine (R05810, EC 2.1.1.271). Catalysed by precorrin-4/cobalt-precorrin-4 C11-methyltransferase: cobM (J0B03_01680).
(7) Cobalt-precorrin 5A => Cobalt-precorrin 5B. Cobalt-precorrin 5A + H2O <=> Cobalt-precorrin 5B + Acetaldehyde (R07772, EC 3.7.1.12). Catalysed by cobalt-precorrin 5A hydrolase: J0B03_01675.
(8) Cobalt-precorrin 5B => Cobalt-precorrin 6. Cobalt-precorrin 5B + S-Adenosyl-L-methionine <=> Cobalt-precorrin 6 + S-Adenosyl-L-homocysteine (R07773, EC 2.1.1.195). Catalysed by cobalt-precorrin-5B (C1)-methyltransferase: cbiD (J0B03_01690).
(9) Cobalt-precorrin 6 => Cobalt-dihydro-precorrin 6. Cobalt-precorrin 6 + NADH + H+ <=> Cobalt-dihydro-precorrin 6 + NAD+ (R05812, EC 1.3.1.106). Catalysed by precorrin-6A/cobalt-precorrin-6A reductase: cobK (J0B03_01665).
(10) Cobalt-dihydro-precorrin 6 => Cobalt-precorrin 7. Cobalt-dihydro-precorrin 6 + S-Adenosyl-L-methionine <=> Cobalt-precorrin 7 + S-Adenosyl-L-homocysteine + CO2 (R07774, EC 2.1.1.196). Catalysed by cobalt-precorrin-6B (C15)-methyltransferase: cbiT (J0B03_01685).
(11) Cobalt-precorrin 7 => Cobalt-precorrin 8. Reaction R07775. No gene is listed for this step.
(12) Cobalt-precorrin 8 <=> Cobyrinate (R05814, EC 5.4.99.60). Catalysed by precorrin-8X/cobalt-precorrin-8 methylmutase: J0B03_01695.
(13) Cobyrinate => Cob(II)yrinate a,c diamide. Cobyrinate + 2 L-Glutamine + 2 ATP + 2 H2O <=> Cob(II)yrinate a,c diamide + 2 L-Glutamate + 2 ADP + 2 Orthophosphate (R05815, EC 6.3.5.11). Catalysed by cobyrinic acid a,c-diamide synthase: J0B03_01660.

Cobalamin biosynthesis, cobyrinate a,c-diamide => cobalamin (module M00122, partly present):
(1) Cob(II)yrinate a,c diamide => Adenosyl cobyrinate a,c diamide. Reaction R12184. No gene is listed for this step.
(2) Adenosyl cobyrinate a,c diamide => Adenosyl cobyrinate hexaamide. Adenosyl cobyrinate a,c diamide + 4 L-Glutamine + 4 ATP + 4 H2O <=> Adenosyl cobyrinate hexaamide + 4 L-Glutamate + 4 Orthophosphate + 4 ADP (R05225, EC 6.3.5.10). Catalysed by adenosylcobyric acid synthase: J0B03_11390.
(3) Adenosyl cobyrinate hexaamide => Adenosyl cobinamide. ATP + Adenosyl cobyrinate hexaamide + (R)-1-Aminopropan-2-ol <=> ADP + Orthophosphate + Adenosyl cobinamide (R07302, EC 6.3.1.10). Catalysed by adenosylcobinamide-phosphate synthase: cobD (J0B03_01650).
(4) Adenosyl cobinamide => Adenosyl cobinamide phosphate. Adenosyl cobinamide + ATP <=> Adenosyl cobinamide phosphate + ADP (R05221, EC 2.7.1.156). Catalysed by adenosylcobinamide kinase / adenosylcobinamide-phosphate guanylyltransferase: cobU (J0B03_11395). Alternatively: Adenosyl cobinamide + GTP <=> Adenosyl cobinamide phosphate + GDP (R06558, EC 2.7.1.156). Catalysed by adenosylcobinamide kinase / adenosylcobinamide-phosphate guanylyltransferase: cobU.
Alternative to steps 3-4: Adenosyl cobyrinate hexaamide => Adenosyl cobinamide phosphate. Adenosyl cobyrinate hexaamide + D-1-Aminopropan-2-ol O-phosphate + ATP <=> Adenosyl cobinamide phosphate + ADP + Orthophosphate (R06529, EC 6.3.1.10). Catalysed by adenosylcobinamide-phosphate synthase: cobD.
(5) Adenosyl cobinamide phosphate => Adenosine-GDP-cobinamide. Adenosyl cobinamide phosphate + GTP <=> Adenosine-GDP-cobinamide + Diphosphate (R05222, EC 2.7.7.62). Catalysed by adenosylcobinamide kinase / adenosylcobinamide-phosphate guanylyltransferase: cobU.
(6) New starting compound: Dimethylbenzimidazole => N1-(5-Phospho-alpha-D-ribosyl)-5,6-dimethylbenzimidazole. Nicotinate D-ribonucleotide + Dimethylbenzimidazole <=> Nicotinate + N1-(5-Phospho-alpha-D-ribosyl)-5,6-dimethylbenzimidazole + H+ (R04148, EC 2.4.2.21). Catalysed by nicotinate-nucleotide--dimethylbenzimidazole phosphoribosyltransferase: cobT (J0B03_11345).
(7) N1-(5-Phospho-alpha-D-ribosyl)-5,6-dimethylbenzimidazole => alpha-Ribazole. N1-(5-Phospho-alpha-D-ribosyl)-5,6-dimethylbenzimidazole + H2O <=> alpha-Ribazole + Orthophosphate (R04594, EC 3.1.3.73). Catalysed by alpha-ribazole phosphatase: J0B03_11405.
(8) Adenosine-GDP-cobinamide + alpha-Ribazole => Cobamide coenzyme. Cobamide coenzyme + GMP <=> Adenosine-GDP-cobinamide + alpha-Ribazole (R05223, EC 2.7.8.26). Catalysed by adenosylcobinamide-GDP ribazoletransferase: cobS (J0B03_11400).

Riboflavin biosynthesis, plants and bacteria, GTP => riboflavin/FMN/FAD (module M00125, partly present):
(1) GTP => 2,5-Diamino-6-(5-phospho-D-ribosylamino)pyrimidin-4(3H)-one. GTP + 4 H2O <=> Formate + 2,5-Diamino-6-(5-phospho-D-ribosylamino)pyrimidin-4(3H)-one + 2 Orthophosphate (R00425, EC 3.5.4.25). Catalysed by 3,4-dihydroxy 2-butanone 4-phosphate synthase / GTP cyclohydrolase II: J0B03_07750.
(2) 2,5-Diamino-6-(5-phospho-D-ribosylamino)pyrimidin-4(3H)-one => 5-Amino-6-(5'-phosphoribosylamino)uracil. 2,5-Diamino-6-(5-phospho-D-ribosylamino)pyrimidin-4(3H)-one + H2O <=> 5-Amino-6-(5'-phosphoribosylamino)uracil + Ammonia (R03459, EC 3.5.4.26). Catalysed by diaminohydroxyphosphoribosylaminopyrimidine deaminase / 5-amino-6-(5-phosphoribosylamino)uracil reductase: ribD (J0B03_07760).
(3) 5-Amino-6-(5'-phosphoribosylamino)uracil => 5-Amino-6-(5'-phospho-D-ribitylamino)uracil. 5-Amino-6-(5'-phospho-D-ribitylamino)uracil + NADP+ <=> 5-Amino-6-(5'-phosphoribosylamino)uracil + NADPH + H+ (R03458, EC 1.1.1.193). Catalysed by diaminohydroxyphosphoribosylaminopyrimidine deaminase / 5-amino-6-(5-phosphoribosylamino)uracil reductase: ribD.
(4) 5-Amino-6-(5'-phospho-D-ribitylamino)uracil => 5-Amino-6-(1-D-ribitylamino)uracil. Reaction R07280. No gene is listed for this step.
(5) New starting compound: D-Ribulose 5-phosphate => L-3,4-Dihydroxybutan-2-one 4-phosphate. D-Ribulose 5-phosphate <=> L-3,4-Dihydroxybutan-2-one 4-phosphate + Formate (R07281, EC 4.1.99.12). Catalysed by 3,4-dihydroxy 2-butanone 4-phosphate synthase / GTP cyclohydrolase II: J0B03_07750.
(6) 5-Amino-6-(1-D-ribitylamino)uracil + L-3,4-Dihydroxybutan-2-one 4-phosphate => 6,7-Dimethyl-8-(D-ribityl)lumazine. 5-Amino-6-(1-D-ribitylamino)uracil + L-3,4-Dihydroxybutan-2-one 4-phosphate <=> 6,7-Dimethyl-8-(D-ribityl)lumazine + 2 H2O + Orthophosphate (R04457, EC 2.5.1.78). Catalysed by 6,7-dimethyl-8-ribityllumazine synthase: J0B03_07745.
(7) 6,7-Dimethyl-8-(D-ribityl)lumazine => Riboflavin. 2 6,7-Dimethyl-8-(D-ribityl)lumazine <=> Riboflavin + 5-Amino-6-(1-D-ribitylamino)uracil (R00066, EC 2.5.1.9). Catalysed by riboflavin synthase: J0B03_07755.
(8) Riboflavin => FMN. ATP + Riboflavin <=> ADP + FMN (R00549, EC 2.7.1.26). Catalysed by riboflavin kinase / FMN adenylyltransferase: J0B03_00925.
(9) FMN => FAD. ATP + FMN <=> Diphosphate + FAD (R00161, EC 2.7.7.2). Catalysed by riboflavin kinase / FMN adenylyltransferase: J0B03_00925.

Heme biosynthesis, plants and bacteria, glutamate => heme (module M00121, partly present):
(1) L-Glutamate => L-Glutamyl-tRNA(Glu). tRNA(Glu) + L-Glutamate + ATP <=> L-Glutamyl-tRNA(Glu) + Diphosphate + AMP (R05578, EC 6.1.1.24). Catalysed by nondiscriminating glutamyl-tRNA synthetase: J0B03_10920.
(2) L-Glutamyl-tRNA(Glu) => (S)-4-Amino-5-oxopentanoate. L-Glutamyl-tRNA(Glu) + NADPH + H+ <=> (S)-4-Amino-5-oxopentanoate + tRNA(Glu) + NADP+ (R04109, EC 1.2.1.70). Catalysed by glutamyl-tRNA reductase: J0B03_01735.
(3) (S)-4-Amino-5-oxopentanoate => 5-Aminolevulinate. 5-Aminolevulinate <=> (S)-4-Amino-5-oxopentanoate (R02272, EC 5.4.3.8). Catalysed by glutamate-1-semialdehyde 2,1-aminomutase: hemL (J0B03_01710).
(4) 5-Aminolevulinate => Porphobilinogen. 2 5-Aminolevulinate <=> Porphobilinogen + 2 H2O (R00036, EC 4.2.1.24). Catalysed by porphobilinogen synthase: hemB (J0B03_01715).
(5) Porphobilinogen => Hydroxymethylbilane. 4 Porphobilinogen + H2O <=> Hydroxymethylbilane + 4 Ammonia (R00084, EC 2.5.1.61). Catalysed by hydroxymethylbilane synthase: hemC (J0B03_01725).
(6) Hydroxymethylbilane => Uroporphyrinogen III. Hydroxymethylbilane <=> Uroporphyrinogen III + H2O (R03165, EC 4.2.1.75). Catalysed by uroporphyrinogen III methyltransferase / synthase: cobA.
(7) Uroporphyrinogen III => Coproporphyrinogen III. Uroporphyrinogen III <=> Coproporphyrinogen III + 4 CO2 (R03197, EC 4.1.1.37). Catalysed by uroporphyrinogen decarboxylase: J0B03_03965, J0B03_03975, J0B03_07610.
(8) Coproporphyrinogen III => Protoporphyrinogen IX. Reaction R03220 or R06895. No gene is listed for this step.
(9) Protoporphyrinogen IX => Protoporphyrin. Reaction R03222 or R09489 or R12605. No gene is listed for this step.
(10) Protoporphyrin => Heme. Reaction R00310. No gene is listed for this step.

Tetrahydrofolate biosynthesis, mediated by ribA and trpF, GTP => THF (module M00840, partly present):
(1) GTP => 2,5-Diamino-6-(5-phospho-D-ribosylamino)pyrimidin-4(3H)-one. Reaction R00425 (J0B03_07750), as in step 1 of module M00125.
(2) 2,5-Diamino-6-(5-phospho-D-ribosylamino)pyrimidin-4(3H)-one => Dihydroneopterin phosphate. Reaction R11072. No gene is listed for this step.
(3) Dihydroneopterin phosphate => 7,8-Dihydroneopterin. Reaction R04621. No gene is listed for this step.
(4) 7,8-Dihydroneopterin => 6-(Hydroxymethyl)-7,8-dihydropterin. 7,8-Dihydroneopterin <=> Glycolaldehyde + 6-(Hydroxymethyl)-7,8-dihydropterin (R03504, EC 4.1.2.25). Catalysed by 7,8-dihydroneopterin aldolase/epimerase/oxygenase: folB (J0B03_00060).
(5) 6-(Hydroxymethyl)-7,8-dihydropterin => 6-Hydroxymethyl-7,8-dihydropterin diphosphate. ATP + 6-(Hydroxymethyl)-7,8-dihydropterin <=> AMP + 6-Hydroxymethyl-7,8-dihydropterin diphosphate (R03503, EC 2.7.6.3). Catalysed by 2-amino-4-hydroxy-6-hydroxymethyldihydropteridine diphosphokinase: folK (J0B03_00065).
(6) From the product of step 4: 6-(Hydroxymethyl)-7,8-dihydropterin => Dihydropteroate. 6-(Hydroxymethyl)-7,8-dihydropterin + 4-Aminobenzoate <=> Dihydropteroate + H2O (R03066, EC 2.5.1.15). Catalysed by dihydropteroate synthase: folP (J0B03_00055).
(7) From the product of step 5: 6-Hydroxymethyl-7,8-dihydropterin diphosphate => Dihydropteroate. 6-Hydroxymethyl-7,8-dihydropterin diphosphate + 4-Aminobenzoate <=> Diphosphate + Dihydropteroate (R03067, EC 2.5.1.15). Catalysed by dihydropteroate synthase: folP.
(8) Dihydropteroate => Dihydrofolate. ATP + Dihydropteroate + L-Glutamate <=> ADP + Orthophosphate + Dihydrofolate (R02237, EC 6.3.2.12, 6.3.2.17). Catalysed by dihydrofolate synthase / folylpolyglutamate synthase: J0B03_11360.
(9) Dihydrofolate <=> Tetrahydrofolate. Tetrahydrofolate + NAD+ <=> Dihydrofolate + NADH + H+ (R00936, EC 1.5.1.3). Catalysed by dihydrofolate reductase: J0B03_08220. Alternatively: Tetrahydrofolate + NADP+ <=> Dihydrofolate + NADPH + H+ (R00939, EC 1.5.1.3). Catalysed by dihydrofolate reductase: J0B03_08220.

Cobalamin biosynthesis, aerobic, uroporphyrinogen III => precorrin 2 => cobyrinate a,c-diamide (module M00925, partly present):
(1) Uroporphyrinogen III => Precorrin 2. Reaction R03194 (cobA), as in step 1 of module M00924.
(2) Precorrin 2 => Precorrin 3A. S-Adenosyl-L-methionine + Precorrin 2 <=> S-Adenosyl-L-homocysteine + Precorrin 3A + H+ (R03948, EC 2.1.1.130). Catalysed by precorrin-2/cobalt-factor-2 C20-methyltransferase: cobI.
(3) Precorrin 3A => Precorrin 3B. Reaction R05217. No gene is listed for this step.
(4) Precorrin 3B => Precorrin 4. S-Adenosyl-L-methionine + Precorrin 3B <=> S-Adenosyl-L-homocysteine + Precorrin 4 (R05180, EC 2.1.1.131). Catalysed by precorrin-3B C17-methyltransferase / cobalt-factor III methyltransferase: cobJ.
(5) Precorrin 4 => Precorrin 5. S-Adenosyl-L-methionine + Precorrin 4 <=> S-Adenosyl-L-homocysteine + Precorrin 5 (R05181, EC 2.1.1.133). Catalysed by precorrin-4/cobalt-precorrin-4 C11-methyltransferase: cobM.
(6) Precorrin 5 => Precorrin 6X. Reaction R05219. No gene is listed for this step.
(7) Precorrin 6X => Precorrin 6Y. Precorrin 6Y + NADP+ <=> Precorrin 6X + NADPH + H+ (R05150, EC 1.3.1.54). Catalysed by precorrin-6A/cobalt-precorrin-6A reductase: cobK.
(8) Precorrin 6Y => Precorrin 8X. Reaction R05149. No gene is listed for this step.
(9) Precorrin 8X <=> Hydrogenobyrinate (R05177, EC 5.4.99.61). Catalysed by precorrin-8X/cobalt-precorrin-8 methylmutase: J0B03_01695.
(10) Hydrogenobyrinate => Hydrogenobyrinate a,c diamide. Hydrogenobyrinate + 2 L-Glutamine + 2 ATP + 2 H2O <=> Hydrogenobyrinate a,c diamide + 2 Orthophosphate + 2 L-Glutamate + 2 ADP (R05224, EC 6.3.5.9). Catalysed by cobyrinic acid a,c-diamide synthase: J0B03_01660.
(11) Hydrogenobyrinate a,c diamide => Cob(II)yrinate a,c diamide. Reaction R05227. No gene is listed for this step.

Pimeloyl-ACP biosynthesis, BioC-BioH pathway, malonyl-ACP => pimeloyl-ACP (module M00572, partly present):
(1) Malonyl-[acyl-carrier protein] => Malonyl-[acp] methyl ester. Reaction R09543. No gene is listed for this step.
(2) Malonyl-[acp] methyl ester => 3-Ketoglutaryl-[acp] methyl ester. Malonyl-[acp] methyl ester + Malonyl-[acyl-carrier protein] <=> 3-Ketoglutaryl-[acp] methyl ester + CO2 + Acyl-carrier protein (R10115, EC 2.3.1.179). Catalysed by 3-oxoacyl-[acyl-carrier-protein] synthase II: fabF (J0B03_08230).
(3) 3-Ketoglutaryl-[acp] methyl ester => 3-Hydroxyglutaryl-[acp] methyl ester. 3-Ketoglutaryl-[acp] methyl ester + NADPH + H+ <=> 3-Hydroxyglutaryl-[acp] methyl ester + NADP+ (R10116, EC 1.1.1.100). Catalysed by 3-oxoacyl-[acyl-carrier protein] reductase: fabG (J0B03_08235).
(4) 3-Hydroxyglutaryl-[acp] methyl ester => Enoylglutaryl-[acp] methyl ester. 3-Hydroxyglutaryl-[acp] methyl ester <=> Enoylglutaryl-[acp] methyl ester + H2O (R10117, EC 4.2.1.59). Catalysed by 3-hydroxyacyl-[acyl-carrier-protein] dehydratase: fabZ (J0B03_08225).
(5) Enoylglutaryl-[acp] methyl ester => Glutaryl-[acp] methyl ester. Reaction R10118. No gene is listed for this step.
(6) Glutaryl-[acp] methyl ester => 3-Ketopimeloyl-[acp] methyl ester. Glutaryl-[acp] methyl ester + Malonyl-[acyl-carrier protein] <=> 3-Ketopimeloyl-[acp] methyl ester + CO2 + Acyl-carrier protein (R10119, EC 2.3.1.179). Catalysed by 3-oxoacyl-[acyl-carrier-protein] synthase II: fabF.
(7) 3-Ketopimeloyl-[acp] methyl ester => 3-Hydroxypimeloyl-[acp] methyl ester. 3-Ketopimeloyl-[acp] methyl ester + NADPH + H+ <=> 3-Hydroxypimeloyl-[acp] methyl ester + NADP+ (R10120, EC 1.1.1.100). Catalysed by 3-oxoacyl-[acyl-carrier protein] reductase: fabG.
(8) 3-Hydroxypimeloyl-[acp] methyl ester => Enoylpimeloyl-[acp] methyl ester. 3-Hydroxypimeloyl-[acp] methyl ester <=> Enoylpimeloyl-[acp] methyl ester + H2O (R10121, EC 4.2.1.59). Catalysed by 3-hydroxyacyl-[acyl-carrier-protein] dehydratase: fabZ.
(9) Enoylpimeloyl-[acp] methyl ester => Pimeloyl-[acyl-carrier protein] methyl ester. Reaction R10122. No gene is listed for this step.
(10) Pimeloyl-[acyl-carrier protein] methyl ester => Pimeloyl-[acyl-carrier protein]. Reaction R09725. No gene is listed for this step.

Molybdenum cofactor biosynthesis, GTP => molybdenum cofactor (module M00880, partly present):
(1) GTP => (8S)-3',8-Cyclo-7,8-dihydroguanosine 5'-triphosphate. GTP + S-Adenosyl-L-methionine + Reduced acceptor <=> (8S)-3',8-Cyclo-7,8-dihydroguanosine 5'-triphosphate + 5'-Deoxyadenosine + L-Methionine + Acceptor (R09394, EC 4.1.99.22). Catalysed by GTP 3',8-cyclase: moaA (J0B03_08105).
(2) (8S)-3',8-Cyclo-7,8-dihydroguanosine 5'-triphosphate => Precursor Z. (8S)-3',8-Cyclo-7,8-dihydroguanosine 5'-triphosphate + H2O <=> Precursor Z + Diphosphate (R11372, EC 4.6.1.17). Catalysed by cyclic pyranopterin monophosphate synthase: moaC (J0B03_08110).
(3) Precursor Z => Molybdopterin. Reaction R09395. No gene is listed for this step.
(4) Molybdopterin => Adenylated molybdopterin. ATP + Molybdopterin <=> Diphosphate + Adenylated molybdopterin (R09726, EC 2.7.7.75). Catalysed by molybdopterin adenylyltransferase: J0B03_08085.
(5) Adenylated molybdopterin => Molybdoenzyme molybdenum cofactor. Adenylated molybdopterin + Molybdate <=> Molybdoenzyme molybdenum cofactor + AMP + H2O (R09735, EC 2.10.1.1). Catalysed by molybdopterin molybdotransferase: J0B03_08095, J0B03_08100.

Pantothenate biosynthesis, valine/L-aspartate => pantothenate (module M00119, partly present):
(1) L-Valine <=> 3-Methyl-2-oxobutanoic acid. L-Valine + 2-Oxoglutarate <=> 3-Methyl-2-oxobutanoic acid + L-Glutamate (R01214, EC 2.6.1.42). Catalysed by branched-chain amino acid aminotransferase: J0B03_08820, J0B03_10990.
(2) 3-Methyl-2-oxobutanoic acid => 2-Dehydropantoate. 5,10-Methylenetetrahydrofolate + 3-Methyl-2-oxobutanoic acid + H2O <=> Tetrahydrofolate + 2-Dehydropantoate (R01226, EC 2.1.2.11). Catalysed by 3-methyl-2-oxobutanoate hydroxymethyltransferase: J0B03_05485, J0B03_07475.
(3) 2-Dehydropantoate => (R)-Pantoate. (R)-Pantoate + NADP+ <=> 2-Dehydropantoate + NADPH + H+ (R02472, EC 1.1.1.169). Catalysed by 2-dehydropantoate 2-reductase: J0B03_00375.
(4) New starting compound: L-Aspartate => beta-Alanine. Reaction R00489. No gene is listed for this step.
(5) (R)-Pantoate + beta-Alanine => Pantothenate. Reaction R02473. No gene is listed for this step.

Coenzyme A biosynthesis, pantothenate => CoA (module M00120, partly present):
(1) Pantothenate => D-4'-Phosphopantothenate. ATP + Pantothenate <=> ADP + D-4'-Phosphopantothenate (R03018, EC 2.7.1.33). Catalysed by type III pantothenate kinase: J0B03_06070.
(2) D-4'-Phosphopantothenate => (R)-4'-Phosphopantothenoyl-L-cysteine. Reaction R04230 or R04231. No gene is listed for this step.
(3) (R)-4'-Phosphopantothenoyl-L-cysteine => Pantetheine 4'-phosphate. Reaction R03269. No gene is listed for this step.
(4) Pantetheine 4'-phosphate => Dephospho-CoA. ATP + Pantetheine 4'-phosphate <=> Diphosphate + Dephospho-CoA (R03035, EC 2.7.7.3). Catalysed by pantetheine-phosphate adenylyltransferase: coaD (J0B03_01185).
(5) Dephospho-CoA => CoA. ATP + Dephospho-CoA <=> ADP + CoA (R00130, EC 2.7.1.24). Catalysed by dephospho-CoA kinase: J0B03_09170.

Further reactions:
Adenylyl-[sulfur-carrier protein] => Thiocarboxy-[sulfur-carrier protein]. [Enzyme]-S-sulfanylcysteine + Adenylyl-[sulfur-carrier protein] + Reduced acceptor <=> AMP + Thiocarboxy-[sulfur-carrier protein] + [Enzyme]-cysteine + Acceptor (R07461, EC 2.8.1.4). Catalysed by tRNA uracil 4-sulfurtransferase: thiI (J0B03_00840).
1,4-Dihydroxy-2-naphthoate + all-trans-Polyprenyl diphosphate => Demethylmenaquinol. all-trans-Polyprenyl diphosphate + 1,4-Dihydroxy-2-naphthoate <=> Demethylmenaquinol + Diphosphate + CO2 (R10757, EC 2.5.1.74). Catalysed by 1,4-dihydroxy-2-naphthoate polyprenyltransferase: J0B03_09085.
L-Formylkynurenine => L-Kynurenine. L-Formylkynurenine + H2O <=> Formate + L-Kynurenine (R01959, EC 3.5.1.9). Catalysed by arylformamidase: J0B03_00620.
Nicotinate D-ribonucleotide => Deamino-NAD+. ATP + Nicotinate D-ribonucleotide <=> Diphosphate + Deamino-NAD+ (R03005, EC 2.7.7.18). Catalysed by nicotinate-nucleotide adenylyltransferase: nadD (J0B03_10445).
Deamino-NAD+ => NAD+. ATP + Deamino-NAD+ + L-Glutamine + H2O <=> AMP + Diphosphate + NAD+ + L-Glutamate (R00257, EC 6.3.5.1). Catalysed by NAD+ synthase (glutamine-hydrolysing): J0B03_10890.
D-Glucose 1-phosphate => UDP-glucose. UTP + D-Glucose 1-phosphate <=> Diphosphate + UDP-glucose (R00289, EC 2.7.7.9). Catalysed by UTP--glucose-1-phosphate uridylyltransferase: galU (J0B03_04320).
UDP-glucose => UDP-glucuronate. UDP-glucose + H2O + 2 NAD+ <=> UDP-glucuronate + 2 NADH + 2 H+ (R00286, EC 1.1.1.22). Catalysed by UDPglucose 6-dehydrogenase: J0B03_04195.
L-Gulonate => L-Gulono-1,4-lactone. L-Gulono-1,4-lactone + H2O <=> L-Gulonate (R02933, EC 3.1.1.17). Catalysed by gluconolactonase: J0B03_07625.
2-Oxo-3-hydroxy-4-phosphobutanoate <=> O-Phospho-4-hydroxy-L-threonine. O-Phospho-4-hydroxy-L-threonine + 2-Oxoglutarate <=> 2-Oxo-3-hydroxy-4-phosphobutanoate + L-Glutamate (R05085, EC 2.6.1.52). Catalysed by phosphoserine aminotransferase: serC (J0B03_10315).
Thiamine => Thiamin diphosphate. ATP + Thiamine <=> AMP + Thiamin diphosphate (R00619, EC 2.7.6.2). Catalysed by thiamine pyrophosphokinase: J0B03_01215.
L-Glutamine => Carbamoyl phosphate. 2 ATP + L-Glutamine + HCO3- + H2O <=> 2 ADP + Orthophosphate + L-Glutamate + Carbamoyl phosphate (R00575, EC 6.3.5.5). Catalysed by carbamoyl-phosphate synthase large subunit: carB (J0B03_02845), carB (J0B03_08000), carB (J0B03_10965); carbamoyl-phosphate synthase small subunit: J0B03_07995, carA (J0B03_10960).
Carbamoyl phosphate => N-Carbamoyl-L-aspartate. Carbamoyl phosphate + L-Aspartate <=> Orthophosphate + N-Carbamoyl-L-aspartate (R01397, EC 2.1.3.2). Catalysed by aspartate carbamoyltransferase regulatory subunit: J0B03_07965.
(S)-Dihydroorotate => Orotate. (S)-Dihydroorotate + NAD+ <=> Orotate + H+ + NADH (R01869, EC 1.3.1.14). Catalysed by dihydroorotate dehydrogenase electron transfer subunit: J0B03_07980.
Orotate + 5-Phospho-alpha-D-ribose 1-diphosphate => Orotidine 5'-phosphate. Orotidine 5'-phosphate + Diphosphate <=> Orotate + 5-Phospho-alpha-D-ribose 1-diphosphate (R01870, EC 2.4.2.10). Catalysed by orotate phosphoribosyltransferase: J0B03_07990.
Orotidine 5'-phosphate => UMP. Orotidine 5'-phosphate <=> UMP + CO2 (R00965, EC 4.1.1.23). Catalysed by orotidine-5'-phosphate decarboxylase: pyrF (J0B03_07975).
(2R)-3-Sulfolactate => 3-Sulfopyruvate. (2R)-3-Sulfolactate + NAD+ <=> 3-Sulfopyruvate + NADH + H+ (R07136, EC 1.1.1.337). Catalysed by L-2-hydroxycarboxylate dehydrogenase (NAD+): J0B03_10230.
3-Aminopropanal => beta-Alanine. 3-Aminopropanal + NAD+ + H2O <=> beta-Alanine + NADH + H+ (R00904, EC 1.2.1.3). Catalysed by aldehyde dehydrogenase (NAD+): J0B03_08725, J0B03_10690.
L-Glutamate => gamma-L-Glutamyl-L-cysteine. ATP + L-Glutamate + L-Cysteine <=> ADP + Orthophosphate + gamma-L-Glutamyl-L-cysteine (R00894, EC 6.3.2.2). Catalysed by glutamate---cysteine ligase: J0B03_08750.
2,3-Dimethyl-5-phytylquinol <=> gamma-Tocopherol (R07502, EC 5.5.1.24). Catalysed by tocopherol cyclase: J0B03_11880.
2-Methyl-6-phytylquinol <=> delta-Tocopherol (R07503, EC 5.5.1.24). Catalysed by tocopherol cyclase: J0B03_11880.
GTP => 7,8-Dihydroneopterin 3'-triphosphate. GTP + H2O <=> 7,8-Dihydroneopterin 3'-triphosphate + Formate (R00424, EC 3.5.4.16). Catalysed by GTP cyclohydrolase IA: folE (J0B03_00050).
NAD+ => NADP+. ATP + NAD+ <=> ADP + NADP+ (R00104, EC 2.7.1.23). Catalysed by NAD+ kinase: J0B03_02305.
6-Hydroxymethyl-7,8-dihydropterin diphosphate => N-[(7,8-Dihydropterin-6-yl)methyl]-4-(beta-D-ribofuranosyl)aniline 5'-phosphate. 6-Hydroxymethyl-7,8-dihydropterin diphosphate + 4-(beta-D-Ribofuranosyl)aniline 5'-phosphate <=> N-[(7,8-Dihydropterin-6-yl)methyl]-4-(beta-D-ribofuranosyl)aniline 5'-phosphate + Diphosphate (R10339, EC 2.5.1.105). Catalysed by 7,8-dihydropterin-6-yl-methyl-4-(beta-D-ribofuranosyl)aminobenzene 5'-phosphate synthase: J0B03_05125.
Dihydrofolate <=> Folate. Dihydrofolate + NAD+ <=> Folate + NADH + H+ (R02235, EC 1.5.1.3). Catalysed by dihydrofolate reductase: J0B03_08220.
Folate => Tetrahydrofolate. Tetrahydrofolate + 2 NAD+ <=> Folate + 2 NADH + 2 H+ (R00937, EC 1.5.1.3). Catalysed by dihydrofolate reductase: J0B03_08220.
Tetrahydrofolate <=> THF-L-glutamate. ATP + Tetrahydrofolate + L-Glutamate <=> ADP + Orthophosphate + THF-L-glutamate (R00942, EC 6.3.2.17). Catalysed by dihydrofolate synthase / folylpolyglutamate synthase: J0B03_11360.
Folate => Tetrahydrofolate. Tetrahydrofolate + 2 NADP+ <=> Folate + 2 NADPH + 2 H+ (R00940, EC 1.5.1.3). Catalysed by dihydrofolate reductase: J0B03_08220.
Dihydrofolate <=> Folate. Dihydrofolate + NADP+ <=> Folate + NADPH + H+ (R02236, EC 1.5.1.3). Catalysed by dihydrofolate reductase: J0B03_08220.
Enzyme N6-(dihydrolipoyl)lysine <=> Enzyme N6-(lipoyl)lysine. Enzyme N6-(dihydrolipoyl)lysine + NAD+ <=> Enzyme N6-(lipoyl)lysine + NADH + H+ (R07618, EC 1.8.1.4). Catalysed by dihydrolipoyl dehydrogenase: lpdA (J0B03_09980).
L-Methionine => S-Adenosyl-L-methionine. Orthophosphate + Diphosphate + S-Adenosyl-L-methionine <=> ATP + L-Methionine + H2O (R00177, EC 2.5.1.6). Catalysed by S-adenosylmethionine synthetase: J0B03_08210.
Nicotinate => Nicotinate D-ribonucleotide. Nicotinate D-ribonucleotide + Diphosphate + ADP + Orthophosphate <=> Nicotinate + 5-Phospho-alpha-D-ribose 1-diphosphate + ATP + H2O + H+ (R01724, EC 6.3.4.21). Catalysed by nicotinate phosphoribosyltransferase: J0B03_08180.
L-Cysteine => [Enzyme]-S-sulfanylcysteine. [Enzyme]-cysteine + L-Cysteine <=> [Enzyme]-S-sulfanylcysteine + L-Alanine (R07460, EC 2.8.1.7). Catalysed by cysteine desulfurase: nifS (J0B03_01595).
Octanoic acid => [Lipoyl-carrier protein E2]-N6-octanoyl-L-lysine. ATP + Octanoic acid + Lipoyl-carrier protein E2 <=> [Lipoyl-carrier protein E2]-N6-octanoyl-L-lysine + AMP + Diphosphate (R12429, EC 6.3.1.20). Catalysed by lipoate---protein ligase: J0B03_11970.
7,8-Dihydrobiopterin => Tetrahydrobiopterin. Tetrahydrobiopterin + NADP+ <=> 7,8-Dihydrobiopterin + NADPH + H+ (R11765, EC 1.5.1.3). Catalysed by dihydrofolate reductase: J0B03_08220.
THF-polyglutamate <=> THF-polyglutamate. ATP + THF-polyglutamate(n) + L-Glutamate <=> ADP + Orthophosphate + THF-polyglutamate(n+1) (R04241, EC 6.3.2.17). Catalysed by dihydrofolate synthase / folylpolyglutamate synthase: J0B03_11360.

Modules complete in this genome:
Adenine ribonucleotide biosynthesis, IMP => ADP,ATP (M00049)
Pyrimidine ribonucleotide biosynthesis, UMP => UDP/UTP,CDP/CTP (M00052)
C1-unit interconversion, prokaryotes (M00140)
Lipoic acid biosynthesis, plants and bacteria, octanoyl-ACP => dihydrolipoyl-E2/H (M00881)
